Folate metabolism in Klebsiella pneumoniae VAKPC280
Subsystem of AGORA2 Klebsiella pneumoniae VAKPC280, a genome-scale metabolic model of Klebsiella pneumoniae VAKPC280, version 2.01. It holds 27 reactions and 43 genes.
Reactions are grouped by the subsystem they have in other AGORA2 strains.

reaction | equation | compartment | EC | gene rule | PMID
ADCS: 4-amino-4-deoxychorismate synthase | chorismate + L-glutamine -> 4-amino-4-deoxychorismate + L-glutamate | cytoplasm | 2.6.1.85 | HK41_RS21135 or HK41_RS16685 or HK41_RS08980 | -
ADCL: 4-aminobenzoate synthase | 4-amino-4-deoxychorismate -> 4-Aminobenzoate + H+ + Pyruvate | cytoplasm | 4.1.3.38 | WP_002900669.1 or HK41_RS20450 | -
DHPS: dihydropteroate synthase | 2-Amino-4-hydroxy-6-hydroxymethyl-7,8-dihydropteridine + 4-Aminobenzoate -> Dihydropteroate + H2O | cytoplasm | 2.5.1.15 | HK41_RS01010 or WP_002918371.1 or WP_002898157.1 | -
DHFS: dihydrofolate synthase | ATP + Dihydropteroate + L-glutamate -> ADP + 7,8-Dihydrofolate + H+ + phosphate | cytoplasm | 6.3.2.12 | HK41_RS00265 and HK41_RS00265 | -
DHFOR2: dihydrofolate reductase | 7,8-Dihydrofolate + NADP+ <-> Folate + NADPH | cytoplasm | 1.5.1.3 | HK41_RS10140 or WP_002888320.1 or WP_002894255.1 or HK41_RS0126120 or HK41_RS15565 | -
DHFR: Dihydrofolate Reductase | 7,8-Dihydrofolate + H+ + NADPH <-> NADP+ + 5,6,7,8-Tetrahydrofolate | cytoplasm | 1.5.1.3 | HK41_RS10140 or HK41_RS0126120 or HK41_RS15565 or WP_002894255.1 or WP_002888320.1 | -
5MTHFGLUNFT: 5-Formyltetrahydrofolate:L-glutamate N-formiminotransferase | 5-formyltetrahydrofolate(2-) + L-glutamate <-> H+ + N-Formyl-L-glutamate + 5,6,7,8-Tetrahydrofolate | cytoplasm | - | HK41_RS08490 or WP_002919147.1 | -
FPGS_tm: TetrahydrofolateL-glutamate gamma-ligase (ADP-forming) | ATP + L-glutamate + 5,6,7,8-Tetrahydrofolate -> ADP + H+ + phosphate + Tetrahydrofolyl-[Glu](2) | cytoplasm | 6.3.2.17 | HK41_RS00265 and HK41_RS00265 | -
GLUFORT: Glutamate formiminotransferase (EC 2.1.2.5) @ Glutamate formyltransferase | 5-Formiminotetrahydrofolate + L-glutamate <-> N-Formimidoyl-L-glutamate + H+ + 5,6,7,8-Tetrahydrofolate | cytoplasm | 2.1.2.5 | WP_002919147.1 or HK41_RS08490 | -
GLYCL: Glycine Cleavage System | Glycine + NAD+ + 5,6,7,8-Tetrahydrofolate -> CO2 + 5,10-Methylenetetrahydrofolate + NADH + Ammonium | cytoplasm | 2.1.2.10 | WP_002909092.1 or WP_004151782.1 or HK41_RS12715 or WP_004152007.1 | -
METFR: methylenetetrahydrofolate reductase NADPH2 | 5-Methyltetrahydrofolate + NADP+ <-> 2 H+ + 5,10-Methylenetetrahydrofolate + NADPH | cytoplasm | 1.5.1.20 | WP_002882952.1 or HK41_RS06625 | -
MTHFD: Methylenetetrahydrofolate Dehydrogenase (NADP) | 5,10-Methylenetetrahydrofolate + NADP+ <-> 5,10-Methenyltetrahydrofolate + NADPH | cytoplasm | 1.5.1.5 | HK41_RS05345 and HK41_RS05345 | -
FOMETR: aminomethyltransferase | 5-formyltetrahydrofolate(2-) + H+ <-> H2O + 5,10-Methenyltetrahydrofolate | cytoplasm | - | WP_004152007.1 or HK41_RS12715 | -
MTHFC: Methenyltetrahydrofolate Cyclohydrolase | H2O + 5,10-Methenyltetrahydrofolate <-> 10-Formyltetrahydrofolate + H+ | cytoplasm | 3.5.4.9 | HK41_RS05345 and HK41_RS05345 | -
FPGS7: Folylpolyglutamate Synthetase (10Fthf) | 10-Formyltetrahydrofolate + ATP + 4 L-glutamate -> 10-formyltetrahydrofolate-[Glu](5) + ADP + 3 H2O + H+ + phosphate | cytoplasm | 6.3.2.17 | HK41_RS00265 and HK41_RS00265 | -
FTHFD: formyltetrahydrofolate deformylase | 10-Formyltetrahydrofolate + H2O -> Formate + H+ + 5,6,7,8-Tetrahydrofolate | cytoplasm | 3.5.1.10 | WP_004151854.1 or HK41_RS10700 | -
THFHL: rxn03005 | N2-Formyl-N1-(5-phospho-D-ribosyl)glycinamide + 2 H+ + 5,6,7,8-Tetrahydrofolate <-> N1-(5-Phospho-D-ribosyl)glycinamide + H2O + 5,10-Methenyltetrahydrofolate | cytoplasm | - | HK41_RS12715 or WP_004152007.1 | -
FOLD3: dihydropteroate synthase | 2-Amino-4-hydroxy-6-hydroxymethyl-7,8-dihydropteridine diphosphate + 4-Aminobenzoate -> Dihydropteroate + Diphosphate | cytoplasm | 2.5.1.15 | HK41_RS01010 or WP_002918371.1 or WP_002898157.1 | -
AKP1: alkaline phosphatase (Dihydroneopterin) | 7,8-dihydroneopterin 3-triphosphate(4-) + 3 H2O -> Dihydroneopterin + 2 H+ + 3 phosphate | cytoplasm | 3.1.3.1 | WP_002902516.1 or WP_002904861.1 or HK41_RS04530 or WP_002904854.1 or WP_004232385.1 | -
DHNPA: dihydroneopterin aldolase | Dihydroneopterin -> 2-Amino-4-hydroxy-6-hydroxymethyl-7,8-dihydropteridine + glycolaldehyde | cytoplasm | 4.1.2.25 | HK41_RS13905 | -
HPPK: 2-amino-4-hydroxy-6-hydroxymethyldihydropteridine diphosphokinase | 2-Amino-4-hydroxy-6-hydroxymethyl-7,8-dihydropteridine + ATP -> 2-Amino-4-hydroxy-6-hydroxymethyl-7,8-dihydropteridine diphosphate + AMP + H+ | cytoplasm | 2.7.6.3 | WP_004151947.1 or HK41_RS25100 | -
DAPMDH: Meso-diaminopimelate D-dehydrogenase | meso-2,6-Diaminoheptanedioate + H2O + NADP+ <-> H+ + L-2-Amino-6-oxopimelate + NADPH + Ammonium | cytoplasm | 1.4.1.16 | WP_004151574.1 or WP_002901393.1 | -
FTHFCL: 5-Formethyltetrahydrofolate Cyclo-Ligase | 5-formyltetrahydrofolate(2-) + ATP -> ADP + 5,10-Methenyltetrahydrofolate + phosphate | cytoplasm | 6.3.3.2 | HK41_RS23660 or WP_002916490.1 or WP_002905758.1 or WP_002905503.1 or HK41_RS17215 | -
r0120: GTP 7, 8-8, 9-Dihydrolase | GTP + H2O -> Formamidopyrimidine nucleoside triphosphate | cytoplasm | 3.5.4.16 | HK41_RS02035 or WP_002912741.1 or HK41_RS02220 | -
r0775: Formamidopyrimidine Nucleoside Triphosphate 7, 8-8, 9-Dihydrolase | Formamidopyrimidine nucleoside triphosphate + H2O -> 2,5-Diaminopyrimidine nucleoside triphosphate + Formate + H+ | cytoplasm | 3.5.4.16 | HK41_RS02035 or WP_002912741.1 or HK41_RS02220 | -
r0777: GTP 7, 8-8, 9-Dihydrolase | 2,5-Diaminopyrimidine nucleoside triphosphate -> 2,5-Diamino-6-(5-triphosphoryl-3,4-trihydroxy-2-oxopentyl)- amino-4-oxopyrimidine | cytoplasm | 3.5.4.16 | HK41_RS02035 or HK41_RS02220 or WP_002912741.1 | -
r0708: 2-Amino-4-Hydroxy-6- (Erythro-1, 2, 3-Trihydroxypropyl) Dihydropteridine Triphosphate 7, 8-8, 9-Dihydrolase | 7,8-dihydroneopterin 3-triphosphate(4-) + H2O -> 2,5-Diamino-6-(5-triphosphoryl-3,4-trihydroxy-2-oxopentyl)- amino-4-oxopyrimidine | cytoplasm | 3.5.4.16 | HK41_RS02035 or WP_002912741.1 or HK41_RS02220 | -